Fatty Acid Metabolism in an organism or community that the file does not name
Subsystem of SRR9274918.asm1 (Gibbons-Lab/2021_microbiome_course_data), a genome-scale metabolic model of an organism or community that the file does not name. It holds 65 reactions and 12 genes.
The model file names no subsystems; reactions are grouped by the subsystem or pathway that their identifiers have in BiGG, VMH, KEGG or MetaCyc, so a group may be only a fragment of its pathway.

1. 3 hydroxyacyl CoA dehydratase  3 hydroxyheptanoyl CoA (ECOAH14)
   H2O + Hep 2 enoyl CoA <=> 3 Hydroxyheptanoyl CoA  (cytosol)
   Genes: k141_25_15

2. 3 hydroxyacyl CoA dehydrogenase   3 oxoheptaryl CoA (HACD10i)
   3 Hydroxyheptanoyl CoA + NAD+ => 3 oxoheptanoyl CoA + H+ + NADH  (cytosol)
   Genes: k141_25_15

3. 3 hydroxyacyl CoA dehydratase  3 hydroxynonanoyl CoA (ECOAH15)
   H2O + Nona 2 enoyl CoA <=> 3 Hydroxynonanoyl CoA  (cytosol)
   Genes: k141_25_15

4. 3 hydroxyacyl CoA dehydrogenase  3 oxononaryl CoA (HACD11i)
   3 Hydroxynonanoyl CoA + NAD+ => 3 Oxononanoyl CoA + H+ + NADH  (cytosol)
   Genes: k141_25_15

5. 3 hydroxyacyl CoA dehydratase  3 hydroxyphenyldecanoyl CoA (ECOAH16)
   H2O + Phenyl deca 2 enoyl CoA <=> 3 Hydroxyphenyldecanoyl CoA  (cytosol)
   Genes: k141_25_15

6. 3 hydroxyacyl CoA dehydrogenase  3 oxophenydecanoyl CoA (HACD12i)
   3 Hydroxyphenyldecanoyl CoA + NAD+ => 3 Oxophenyldecanoyl CoA + H+ + NADH  (cytosol)
   Genes: k141_25_15

7. 3 hydroxyacyl CoA dehydratase  3 hydroxyphenylnonanoyl CoA (ECOAH17)
   H2O + Phenyl nona 2 enoyl CoA <=> 3 Hydroxyphenylnonanoyl CoA  (cytosol)
   Genes: k141_25_15

8. 3 hydroxyacyl CoA dehydrogenase  3 oxophenynonanoyl CoA (HACD13i)
   3 Hydroxyphenylnonanoyl CoA + NAD+ => 3 Oxophenylnonanoyl CoA + H+ + NADH  (cytosol)
   Genes: k141_25_15

9. 3 hydroxyacyl CoA dehydratase  3 hydroxyphenyloctanoyl CoA (ECOAH18)
   H2O + Phenyl octa 2 enoyl CoA <=> 3 Hydroxyphenyloctanoyl CoA  (cytosol)
   Genes: k141_25_15

10. 3 hydroxyacyl CoA dehydrogenase  3 oxophenyoctanoyl CoA (HACD14i)
   3 Hydroxyphenyloctanoyl CoA + NAD+ => 3 Oxophenyloctanoyl CoA + H+ + NADH  (cytosol)
   Genes: k141_25_15

11. 3 hydroxyacyl CoA dehydratase  3 hydroxyphenylheptanoyl CoA (ECOAH19)
   H2O + Phenyl hepta 2 enoyl CoA <=> 3 Hydroxyphenylheptanoyl CoA  (cytosol)
   Genes: k141_25_15

12. 3 hydroxyacyl CoA dehydrogenase  3 oxophenyheptanoyl CoA (HACD15i)
   3 Hydroxyphenylheptanoyl CoA + NAD+ => 3 Oxophenylheptanoyl CoA + H+ + NADH  (cytosol)
   Genes: k141_25_15

13. 3 hydroxyacyl CoA dehydratase  3 hydroxyphenylhexanoyl CoA (ECOAH20)
   H2O + Phenyl hexa 2 enoyl CoA <=> 3 Hydroxyphenylhexanoyl CoA  (cytosol)
   Genes: k141_25_15

14. 3 hydroxyacyl CoA dehydrogenase  3 oxophenyhexanoyl CoA (HACD16i)
   3 Hydroxyphenylhexanoyl CoA + NAD+ => 3 Oxophenylhexanoyl CoA + H+ + NADH  (cytosol)
   Genes: k141_25_15

15. 3 hydroxyacyl CoA dehydratase  3 hydroxyphenylpentanoyl CoA (ECOAH21)
   H2O + Phenyl pent 2 enoyl CoA <=> 3 Hydroxyphenylpentanoyl CoA  (cytosol)
   Genes: k141_25_15

16. 3 hydroxyacyl CoA dehydrogenase  3 oxophenypentanoyl CoA (HACD17i)
   3 Hydroxyphenylpentanoyl CoA + NAD+ => 3 Oxophenylpentanoyl CoA + H+ + NADH  (cytosol)
   Genes: k141_25_15

17. 3 hydroxyacyl CoA dehydratase  3 hydroxyphenylbutyryl CoA (ECOAH22)
   H2O + 4 Phenyl but 2 enoyl CoA <=> 3 Hydroxyphenylbutanoyl CoA  (cytosol)
   Genes: k141_25_15

18. 3 hydroxyacyl CoA dehydrogenase  3 oxophenybutyryl CoA (HACD18i)
   3 Hydroxyphenylbutanoyl CoA + NAD+ => 3 Oxophenylbutanoyl CoA + H+ + NADH  (cytosol)
   Genes: k141_25_15

19. 3 hydroxyacyl CoA dehydratase  3 hydroxy 6 acetylthiohexanoyl CoA (ECOAH23)
   6 acetylthiohex 2 enoyl CoA + H2O <=> 3 Hydroxy 6 acetylthiohexanoyl CoA  (cytosol)
   Genes: k141_25_15

20. 3 hydroxyacyl CoA dehydrogenase  3 oxo 6acetylthiohexanoyl CoA (HACD19i)
   3 Hydroxy 6 acetylthiohexanoyl CoA + NAD+ => 3 Oxo 6 acetylthiohexanoyl CoA + H+ + NADH  (cytosol)
   Genes: k141_25_15

21. 3 hydroxyacyl CoA dehydratase  3 hydroxy  7Z  tetradecenyl CoA (ECOAH27)
   S 3 hydroxy 7Z tetradecenyl CoA <=> H2O + Trans cis tetradeca 2 7 dienoyl CoA  (cytosol)
   Genes: k141_25_15

22. Acyl CoA dehydrogenase  cis tetradec 7 enoyl CoA (ACOAD24f)
   FAD + Tetradecenoyl-CoA (n-C14:1CoA) <=> FADH2 + Trans cis tetradeca 2 7 dienoyl CoA  (cytosol)

23. 3 hydroxyacyl CoA dehydratase  3 hydroxy  5Z  dodedecenyl CoA (ECOAH28)
   S 3 hydroxy 5Z dodedecenyl CoA <=> Trans cis dodedeca 2 5 dienoyl CoA + H2O  (cytosol)
   Genes: k141_25_15

24. Acyl CoA dehydrogenase  cis dodedec 5 enoyl CoA  C121d5 (ACOAD25f)
   Cis dodedec 5 enoyl CoA + FAD + H+ <=> Trans cis dodedeca 2 5 dienoyl CoA + FADH2  (cytosol)

25. 3 hydroxyacyl CoA dehydratase  3 hydroxy  5Z  tetradecenyl CoA (ECOAH31)
   3-hydroxy-(5Z)-dodecenoyl-CoA <=> H2O + Trans cis tetradeca 2 5 dienoyl CoA  (cytosol)
   Genes: k141_25_15

26. 3 hydroxyacyl CoA dehydratase  3 hydroxy  5Z 8Z  tetradec dienyl CoA (ECOAH36)
   S 3 hydroxy 5Z 8Z tetradecedienyl CoA <=> H2O + Trans cis cis tetradec 2 5 8 trienoyl CoA  (cytosol)
   Genes: k141_25_15

27. 3 hydroxyacyl CoA dehydratase  3 hydroxy  6Z  dodedecenyl CoA (ECOAH37)
   S 3 hydroxy 6Z dodedecenyl CoA <=> Trans cis dodedec 2 6 dienoyl CoA + H2O  (cytosol)
   Genes: k141_25_15

28. 3 hydroxyacyl CoA dehydratase  3 hydroxy  4Z  decenyl CoA (ECOAH38)
   3 Hydroxy 4Z decenoyl CoA <=> 2 trans 4 cis decadienoyl CoA + H2O  (cytosol)
   Genes: k141_25_15

29. 2 4 dienoyl CoA reductase (24DECOAR)
   2 trans 4 cis decadienoyl CoA + H+ + NADPH => Trans-Dec-2-enoyl-CoA + NADP+  (cytosol)
   Genes: k141_91_6

30. Acyl CoA dehydrogenase  4 cis decenoyl CoA (ACOAD34f)
   4 cis decenoyl CoA + FAD + 2 H+ <=> 2 trans 4 cis decadienoyl CoA + FADH2  (cytosol)

31. Linoleoyl-CoA hydrolase (18:2(9Z,12Z)) (FACOAE1829Z12Z), EC 3.1.2.2
   H2O + Linoleic coenzyme A => CoA + H+ + Linoleic acid (all cis C18:2) n-6  (cytosol)
   Genes: k141_93_40

32. Fatty acid  CoA ligase  tetradecenoate (FACOAL141), EC 6.2.1.3
   ATP + CoA + Tetradecenoate (n-C14:1) => AMP + Diphosphate + Tetradecenoyl-CoA (n-C14:1CoA)  (cytosol)
   Genes: k141_12_8 or k141_35_10 or k141_51_20 or k141_94_7 or k141_97_25

33. 3 hydroxyacyl CoA dehydrogenase  3 oxo  7Z  tetradecenyl CoA (HACD22i)
   S 3 hydroxy 7Z tetradecenyl CoA + NAD+ => 3 oxo 7Z tetradecenyl CoA + H+ + NADH  (cytosol)
   Genes: k141_25_15

34. Acetyl CoA C acyltransferase  cis dodedec 5 enoyl CoA  C121d5 (KAT22)
   3 oxo 7Z tetradecenyl CoA + CoA => Acetyl-CoA + Cis dodedec 5 enoyl CoA  (cytosol)

35. Fatty acid synthase  n C80   lumped reaction (FAS80_L), EC 2.3.1.85
   Acetyl-CoA + 8 H+ + 3 Malonyl CoA + 6 NADPH => 3 CO2 + 4 CoA + 2 H2O + 6 NADP+ + Octanoate (n-C8:0)  (cytosol)
   Genes: k141_92_9 or (k141_113_39 and k141_92_9)

36. Fatty acid synthase  n C100 (FAS100), EC 2.3.1.85
   3 H+ + Malonyl CoA + 2 NADPH + Octanoate (n-C8:0) => CO2 + CoA + Decanoate (n-C10:0) + H2O + 2 NADP+  (cytosol)
   Genes: k141_92_9 or (k141_113_39 and k141_92_9)

37. Fatty acid synthase  n C120 (FAS120), EC 2.3.1.85
   Decanoate (n-C10:0) + 3 H+ + Malonyl CoA + 2 NADPH => CO2 + CoA + Dodecanoate (n-C12:0) + H2O + 2 NADP+  (cytosol)
   Genes: k141_92_9 or (k141_113_39 and k141_92_9)

38. Fatty acid synthase  n C140 (FAS140), EC 2.3.1.85
   Dodecanoate (n-C12:0) + 3 H+ + Malonyl CoA + 2 NADPH => CO2 + CoA + H2O + 2 NADP+ + Tetradecanoate (n-C14:0)  (cytosol)
   Genes: k141_92_9 or (k141_113_39 and k141_92_9)

39. Fatty acid oxidation (tetradecanoate) (FAO1)
   ATP + 7 CoA + 6 FAD + 6 H2O + 6 NAD+ + Tetradecanoate (n-C14:0) => 7 Acetyl-CoA + AMP + 6 FADH2 + 6 H+ + 6 NADH + Diphosphate  (cytosol)
   Genes: k141_25_15

40. Fatty acid synthase  n C160 (FAS160), EC 2.3.1.85
   3 H+ + Malonyl CoA + 2 NADPH + Tetradecanoate (n-C14:0) => CO2 + CoA + H2O + Hexadecanoate (n-C16:0) + 2 NADP+  (cytosol)
   Genes: k141_92_9 or (k141_113_39 and k141_92_9)

41. Fatty acid oxidation (n-C16:0) (FAO2)
   ATP + 8 CoA + 7 FAD + 7 H2O + Hexadecanoate (n-C16:0) + 7 NAD+ => 8 Acetyl-CoA + AMP + 7 FADH2 + 7 H+ + 7 NADH + Diphosphate  (cytosol)
   Genes: k141_25_15

42. Fatty acid synthase  n C180 (FAS180), EC 2.3.1.85
   3 H+ + Hexadecanoate (n-C16:0) + Malonyl CoA + 2 NADPH => CO2 + CoA + H2O + 2 NADP+ + Octadecanoate (n-C18:0)  (cytosol)
   Genes: k141_92_9 or (k141_113_39 and k141_92_9)

43. Fatty acid oxidation (octadecanoate) (FAO3)
   ATP + 9 CoA + 8 FAD + 8 H2O + 8 NAD+ + Octadecanoate (n-C18:0) => 9 Acetyl-CoA + AMP + 8 FADH2 + 8 H+ + 8 NADH + Diphosphate  (cytosol)
   Genes: k141_25_15

44. Fatty acid synthase  n C181 (FAS181)
   4 H+ + Hexadecanoate (n-C16:0) + Malonyl CoA + 3 NADPH + O2 => CO2 + CoA + 3 H2O + 3 NADP+ + Octadecenoate (n-C18:1)  (cytosol)
   Genes: k141_113_39 and k141_92_9

45. FAO10
   ATP + 9 CoA + 7 FAD + 8 H2O + 8 NAD+ + Octadecenoate (n-C18:1) => 9 Acetyl-CoA + AMP + 7 FADH2 + 8 H+ + 8 NADH + Diphosphate  (cytosol)
   Genes: k141_25_15

46. Fatty acid synthase  n C161 (FAS161)
   4 H+ + Malonyl CoA + 3 NADPH + O2 + Tetradecanoate (n-C14:0) => CO2 + CoA + 3 H2O + Hexadecenoate (n-C16:1) + 3 NADP+  (cytosol)
   Genes: k141_113_39 and k141_92_9

47. FAO11
   ATP + 8 CoA + 6 FAD + 7 H2O + Hexadecenoate (n-C16:1) + 7 NAD+ => 8 Acetyl-CoA + AMP + 6 FADH2 + 7 H+ + 7 NADH + Diphosphate  (cytosol)
   Genes: k141_25_15

48. Long-Chain-Fatty-Acid Coenzyme A Ligase (HMR_0188)
   ATP + CoA + Dodecanoate (n-C12:0) => AMP + Dodecanoyl-CoA (n-C12:0CoA) + Diphosphate  (cytosol)
   Genes: k141_12_8 or k141_35_10 or k141_51_20 or k141_94_7 or k141_97_25

49. 3 hydroxyacyl CoA dehydrogenase  3 oxo  5Z  dodedecenyl CoA (HACD23i)
   S 3 hydroxy 5Z dodedecenyl CoA + NAD+ => 3 oxo 5Z dodedecenyl CoA + H+ + NADH  (cytosol)
   Genes: k141_25_15

50. Acetyl CoA C acyltransferase  cis dec 3 enoyl CoA  C101d3 (KAT23)
   3 oxo 5Z dodedecenyl CoA + CoA => Acetyl-CoA + 1-decanoyl-CoA  (cytosol)

51. Decenyl coa cis trans isomerization  cis dec 3 enoyl CoA (23CTI1)
   1-decanoyl-CoA => Trans-Dec-2-enoyl-CoA + H+  (cytosol)
   Genes: k141_25_15

52. 3 hydroxyacyl CoA dehydrogenase  3 oxo  5Z  tetradecenyl CoA (HACD26i)
   3-hydroxy-(5Z)-dodecenoyl-CoA + NAD+ => 3 oxo 5Z tetradecenyl CoA + H+ + NADH  (cytosol)
   Genes: k141_25_15

53. 3 hydroxyacyl CoA dehydrogenase  3 oxo  5Z 8Z  tetradec dienyl CoA (HACD31i)
   S 3 hydroxy 5Z 8Z tetradecedienyl CoA + NAD+ => 3 oxo 5Z 8Z tetradec dienyl CoA + H+ + NADH  (cytosol)
   Genes: k141_25_15

54. Acetyl CoA C acyltransferase  cis cis dodedec 3 6 dienoyl CoA (KAT31)
   3 oxo 5Z 8Z tetradec dienyl CoA + CoA => Acetyl-CoA + Cis cis dodedec 3 6 dienoyl CoA  (cytosol)

55. Cis trans isomerization  cis trans isomerization  3Z 6Z dodec dienoyl CoA (23CTI3)
   Cis cis dodedec 3 6 dienoyl CoA => Trans cis dodedec 2 6 dienoyl CoA  (cytosol)
   Genes: k141_25_15

56. 3 hydroxyacyl CoA dehydrogenase  3 oxo  6Z  dodedecenyl CoA (HACD32i)
   S 3 hydroxy 6Z dodedecenyl CoA + NAD+ => 3 oxo 6Z dodedecenyl CoA + H+ + NADH  (cytosol)
   Genes: k141_25_15

57. Acetyl CoA C acyltransferase  4 cis decenoyl CoA (KAT32)
   3 oxo 6Z dodedecenyl CoA + CoA => Acetyl-CoA + 4 cis decenoyl CoA  (cytosol)

58. 3 hydroxyacyl CoA dehydrogenase  3 oxo  4Z  decenyl CoA (HACD33i)
   3 Hydroxy 4Z decenoyl CoA + NAD+ => 3 oxo 4Z decenoyl CoA + H+ + NADH  (cytosol)
   Genes: k141_25_15

59. Palmitoyl Coenzyme A Hydrolase (HMR_0260)
   H2O + Vaccenyl coenzyme A => CoA + H+ + Vaccenic acid  (cytosol)
   Genes: k141_93_40

60. Malonyl-CoA Decarboxylase cytoplasmic (MCD), EC 4.1.1.9
   H+ + Malonyl CoA => Acetyl-CoA + CO2  (cytosol)
   Genes: k141_92_7 and k141_92_8

61. PLCD
   H2O + Phosphatidyl 1D myo inositol => 1,2-Diacyl-sn-glycerol (dihexadecanoyl, n-C16:0) + H+ + 1D-myo-Inositol 1-phosphate  (cytosol)

62. Fatty acid CoA thioesterase  pentanoate (FACOAE50)
   H2O + Pentanoyl-CoA => CoA + H+ + Pentanoate  (cytosol)
   Genes: k141_93_40

63. Fatty acid  CoA ligase  pentanoate (FACOAL50i)
   ATP + CoA + Pentanoate => AMP + Diphosphate + Pentanoyl-CoA  (cytosol)

64. Fatty acid CoA thioesterase  heptanoate (FACOAE70)
   H2O + Heptanoyl-COA => CoA + H+ + Heptanoate  (cytosol)
   Genes: k141_93_40

65. Acyl-CoA synthetase (7:0) (FACOAL_70_c)
   ATP + CoA + Heptanoate => AMP + Heptanoyl-COA + Diphosphate  (cytosol)
   Genes: k141_51_20 or k141_97_25